One subsystem of Parageobacillus thermoglucosidasius NCIMB 11955 genome-scale model (biosustain/p-thermo), a genome-scale metabolic model of Parageobacillus thermoglucosidasius: 7 reactions and 8 genes.
The model file names no subsystems; reactions are grouped by the subsystem or pathway that their identifiers have in BiGG, VMH, KEGG or MetaCyc, so a group may be only a fragment of its pathway.

1. ATP:IDP phosphotransferase, EC 2.7.4.6
   ATP + IDP ⇌ ADP + ITP  (cytosol)
   Genes: RTMO05248 or RTMO04294

2. ATP:dGDP phosphotransferase, EC 2.7.4.6
   ATP + dGDP ⇌ ADP + dGTP  (cytosol)
   Genes: RTMO04294 or RTMO05248

3. dGTP:pyruvate 2-O-phosphotransferase, EC 2.7.1.40
   dGDP + Phosphoenolpyruvate → dGTP + Pyruvate  (cytosol)
   Genes: RTMO02253

4. ATP:deoxyguanosine 5-phosphotransferase, EC 2.7.1.113, 2.7.1.145
   ATP + Deoxyguanosine → ADP + dGMP  (cytosol)
   Genes: RTMO02910

5. ATP:deoxyadenosine 5-phosphotransferase, EC 2.7.1.76, 2.7.1.145
   ATP + Deoxyadenosine → ADP + dAMP  (cytosol)
   Genes: RTMO02909

6. guanosine 3-diphosphate 5-triphosphate 5-phosphohydrolase, EC 3.6.1.40
   Guanosine3'-diphosphate5'-triphosphate + H2O + 3 H+ → Orthophosphate + Guanosine 3'-diphosphate 5'-diphosphate  (cytosol)
   Genes: RTMO01592 or RTMO01591

7. 1-(5-Phosphoribosyl)-5-amino-4-imidazolecarboxamide:pyrophosphate phosphoribosyltransferase, EC 2.4.2.7
   1-(5'-Phosphoribosyl)-5-amino-4-imidazolecarboxamide + H+ + Pyrophosphate ⇌ 5-Amino-4-imidazolecarboxyamide + 5-Phospho-alpha-D-ribose 1-diphosphate  (cytosol)
   Genes: RTMO04957

Genes: RTMO05248, RTMO04294, RTMO02253, RTMO02910, RTMO02909, RTMO01592, RTMO01591, RTMO04957

Subsystem: Purine metabolism